Ascorbate and aldarate metabolism in [Eubacterium] sp. 38 16 & CAG:146 (metagenomic species pangenome msp_0337)
Subsystem of Gut microbiome atlas model msp_0337, a genome-scale metabolic model of [Eubacterium] sp. 38 16 & CAG:146 (metagenomic species pangenome msp_0337). It holds 3 reactions.
The model file names no subsystems; reactions are grouped by the subsystem or pathway that their identifiers have in BiGG, VMH, KEGG or MetaCyc, so a group may be only a fragment of its pathway.

- L-Ascorbate + H+ + Protein N-pros-phosphohistidine => Protein histidine + L-Ascorbate 6-phosphate in the cytosol. rxn07486 (EC 2.7.1.69), no gene assigned.
- H2O + L-Ascorbate 6-phosphate => 3-keto-L-gulonate-6-phosphate in the cytosol. L-ascorbate 6-phosphate lactonase (EC 3.1.1.-), no gene assigned.
- H2O + L-Galactose 1-phosphate => Phosphate + H+ + L-Galactose in the cytosol. rxn07489 (EC 3.1.3.-), no gene assigned.